Reactions with no subsystem in Succinatimonas hippei YIT 12066
Subsystem of EMBL GEMs Succinatimonas hippei YIT 12066, a genome-scale metabolic model of Succinatimonas hippei YIT 12066. It holds 10 reactions and 7 genes.

1. Alcohol dehydrogenase (ethanol, NADP), EC 1.1.1.71
   Acetaldehyde + H+ + NADPH → Ethanol + NADP+  (cytosol)
   Genes: HMPREF9444_RS07445 [WP_009143799_1]

2. 2-hydroxyhepta-2,4-diene-1,7-dioate isomerase
   2-Hydroxyhepta-2-4-dienedioate ⇌ 2-Oxohept-3-ene-1,7-dioate  (cytosol)

3. Acetohydroxy acid isomeroreductase, EC 1.1.1.86
   (S)-2-Acetolactate + H+ + NADPH → (R)-2,3-Dihydroxy-3-methylbutanoate + NADP+  (cytosol)
   Genes: ilvC [WP_009142354_1]

4. PPGKr, EC 3.1.3.9
   D-Glucose 6-phosphate + H2O → D-Glucose + Phosphate  (cytosol)
   Genes: ppgK [WP_009143235_1]

5. Phosphonate hydrogenase (periplasm)
   H2O + Phosphonate → H2 + Phosphate  (periplasm)
   Genes: phoA [WP_009143170_1]

6. SCYSSL
   2 Reduced glutathione + S-Sulfo-L-cysteine ⇌ L-Cysteine + Oxidized glutathione + H+ + Sulfite  (cytosol)

7. Biomass reaction
   0.000215957 10-Formyltetrahydrofolate + 0.497466 L-Alanine + 0.000215957 S-Adenosyl-L-methionine + 0.286451 L-Arginine + 0.233442 L-Asparagine + 0.233442 L-Aspartate + 52.4155 ATP + 0.00504062 Calcium + 0.00504062 Chloride + 0.000557809 CoA + 9.68419e-05 Co2+ + 0.129292 CTP + 0.000686609 Cu2+ + 0.0886878 L-Cysteine + 0.0253397 DATP + 0.0261638 DCTP + 0.0261638 DGTP + 0.0253397 DTTP + 0.000215957 FAD + 0.00650293 Fe2+ + 0.00756142 Fe3+ + 0.254849 L-Glutamine + 0.254849 L-Glutamate + 0.59329 Glycine + 0.208303 GTP + 47.0666 H2O + 0.0917461 L-Histidine + 0.281354 L-Isoleucine + 0.189029 Potassium + 0.436303 L-Leucine + 0.332324 L-Lysine + 0.148832 L-Methionine + 0.00840103 Magnesium + 0.000215957 5,10-Methylenetetrahydrofolate + 0.000669178 Mn2+ + 9.68419e-05 Menaquinol 8 + 0.00177318 NAD+ + 0.000432883 NADP+ + 0.179414 L-Phenylalanine + 0.214074 L-Proline + 0.000215957 Pyridoxal 5'-phosphate + 0.000215957 Riboflavin + 0.208977 L-Serine + 0.004201 Sulfate + 0.000215957 5,6,7,8-Tetrahydrofolate + 0.000215957 Thiamine diphosphate + 0.245675 L-Threonine + 0.0550478 L-Tryptophan + 0.133541 L-Tyrosine + 0.0968419 Undecaprenyl-diphospho-N-acetylmuramoyl-(N-acetylglucosamine)-L-ala-D-glu-meso-2,6-diaminopimeloyl-D-ala-D-ala + 0.139553 UTP + 0.409798 L-Valine + 0.000330231 Zinc → 52.2462 ADP + 52.2462 H+ + 52.242 Phosphate + 0.749462 Diphosphate  (cytosol)

8. Succinyldiaminopimelate transaminase, EC 2.6.1.17
   L-Glutamate + N-Succinyl-2-L-amino-6-oxoheptanedioate → 2-Oxoglutarate + N-Succinyl-LL-2,6-diaminoheptanedioate  (cytosol)
   Genes: WP_009143485.1

9. Oxygen Independent coproporphyrinogen-III oxidase
   2 S-Adenosyl-L-methionine + Coproporphyrinogen III + 2 NADPH + 2 Ferredoxin (oxidized form 4:2) → 2 CO2 + 2 5'-Deoxyadenosine + 2 H+ + 2 L-Methionine + 2 NADP+ + Protoporphyrinogen IX + 2 Ferredoxin (reduced form 4:2)  (cytosol)
   Genes: hutW [WP_009143131_1]

10. Ferredoxin : nadp reductase
   H+ + NADH + 2 NADP+ + Ferredoxin (reduced form 4:2) → NAD+ + 2 NADPH + Ferredoxin (oxidized form 4:2)  (cytosol)
   Genes: HMPREF9444_RS01240 [WP_009142494_1]

Genes: HMPREF9444_RS07445, hutW, HMPREF9444_RS01240, ilvC, ppgK, phoA, WP_009143485.1